One subsystem of AGORA2 Streptococcus agalactiae BSU165, a genome-scale metabolic model of Streptococcus agalactiae BSU165, version 2.01: 8 reactions and 6 genes.

1. geranylgeranyltranstransferase, EC 2.5.1.81
   2-trans,6-trans,10-trans-geranylgeranyl diphosphate(3-) + Isopentenyl diphosphate → all-trans-Pentaprenyl diphosphate + Diphosphate  (cytosol)
   Genes: SAG0106_RS120210

2. trans-pentaprenyltranstransferase, EC 2.5.1.90
   Isopentenyl diphosphate + all-trans-Pentaprenyl diphosphate → all-trans-Hexaprenyl diphosphate + Diphosphate  (cytosol)
   Genes: SAG0106_RS120210

3. trans-hexaprenyltranstransferase, EC 2.5.1.30
   all-trans-Hexaprenyl diphosphate + Isopentenyl diphosphate → all-trans-Heptaprenyl diphosphate + Diphosphate  (cytosol)
   Genes: unknown gene and SAG0106_RS120210

4. all-trans-Heptaprenyltransferase, EC 2.5.1.90
   all-trans-Heptaprenyl diphosphate + Isopentenyl diphosphate → all-trans-Octaprenyl diphosphate + Diphosphate  (cytosol)

5. dimethylallyl-diphosphate:leachianone-G 2-dimethylallyltransferase
   Dimethylallyl diphosphate + Leachianone G ⇌ Diphosphate + Sophoraflavanone G  (cytosol)
   Genes: SAG0106_RS120730

6. 2-C-methyl-D-erythritol 4-phosphate cytidylyltransferase, EC 2.7.7.60
   2-C-methyl-D-erythritol 4-phosphate + CTP + H+ → 4-(cytidine 5-diphospho)-2-C-methyl-D-erythritol + Diphosphate  (cytosol)
   Genes: SAG0106_RS115255 or WP_001865311.1

7. 4-(cytidine 5-diphospho)-2-C-methyl-D-erythritol kinase, EC 2.7.1.148
   4-(cytidine 5-diphospho)-2-C-methyl-D-erythritol + ATP → 2-phospho-4-(cytidine 5-diphospho)-2-C-methyl-D-erythritol + ADP + H+  (cytosol)
   Genes: SAG0106_RS112020

8. S-prenyl-L-cysteine:oxygen oxidoreductase
   H2O + O2 + Prenyl-L-cysteine → L-cysteine + Hydrogen peroxide + Prenal  (cytosol)
   Genes: WP_000438899.1

Subsystem: Terpenoid backbone biosynthesis